Xylene degradation in Staphylococcus epidermidis RP62A
Subsystem of 176279.9 (emmamglass/Bacterial_Pathogens_GENRE_Database), a genome-scale metabolic model of Staphylococcus epidermidis RP62A. It holds 3 reactions and 3 genes.
The model file names no subsystems; reactions are grouped by the subsystem or pathway that their identifiers have in BiGG, VMH, KEGG or MetaCyc, so a group may be only a fragment of its pathway.
The model names genes by KEGG entries, such as ser:SERP0934. These are probably homologs, not this organism's own genes.

1. 2-Hydroxy-5-Methyl-Cis,Cis-Muconate 2-Oxo-5-Methyl-Cis-Muconate Isomerase (rxn03690_c), EC 5.3.2.-
   2-Hydroxy-5-methyl-cis,cis-muconate ⇌ 2-Oxo-5-methyl-cis-muconate  (cytosol)
   Genes: ser:SERP0934

2. 4-Methylcatechol:oxygen 2,3-oxidoreductase(decyclizing) (rxn03607_c), EC 1.13.11.2
   4-Methylcatechol + O2 → 2-Hydroxy-5-methyl-cis,cis-muconic semialdehyde + H+  (cytosol)
   Genes: ser:SERP0760 or ser:SERP2083

3. 3-Methylcatechol:oxygen 2,3-oxidoreductase(decyclizing) (rxn02861_c), EC 1.13.11.2
   3-Methylcatechol + O2 → 2-Hydroxy-6-oxo-hept-2,4-dienoate + H+  (cytosol)
   Genes: ser:SERP0760 or ser:SERP2083

Genes: ser:SERP0934, ser:SERP0760, ser:SERP2083